2-oxoglutarate decarboxylation to succinyl-CoA in Stanieria cyanosphaera
Subsystem of Stanieria-Cyanosphaera (paromita98/RECONSTRUCTION-OF-GENOME-SCALE-METABOLIC-MODEL), a genome-scale metabolic model of Stanieria cyanosphaera. It holds 7 reactions and 3 genes.

1. pyruvate:NAD+ 2-oxidoreductase (CoA-acetylating), EC 1.8.1.4, 1.6.4.3
   Pyruvate + NAD + CoA => CO2 + NADH + Acetyl-CoA  (cytosol)
   Genes: NC_019748_1_4419370_4418018
   KEGG R00209; MetaNetX MNXR102425

2. glycine synthase, EC 1.4.4.2
   NAD + Glycine + Tetrahydrofolate => CO2 + NH3 + NADH + 5-10-Methylenetetrahydrofolate  (cytosol)
   Genes: NC_019748_1_4458776_4461592 or NC_019748_1_1879413_1880489 or NC_019748_1_4419370_4418018
   KEGG R01221; MetaNetX MNXR100330

3. Dihydrolipoamide:NAD+ oxidoreductase, EC 1.8.1.4, 1.6.4.3
   NAD + Dihydrolipoamide <=> H+ + NADH + Lipoamide  (cytosol)
   Genes: NC_019748_1_4419370_4418018
   KEGG R01698; MetaNetX MNXR100066

4. 2-oxoadipate dehydrogenase complex, EC 1.8.1.4, 1.6.4.3
   H+ + NAD + CoA + 2-Oxoadipate => CO2 + NADH + Glutaryl-CoA  (cytosol)
   Genes: NC_019748_1_4419370_4418018
   KEGG R01933; MetaNetX MNXR94818

5. dihydrolipoylprotein:NAD+ oxidoreductase, EC 1.8.1.4, 1.6.4.3
   NAD + Dihydrolipolprotein <=> H+ + NADH + Lipoylprotein  (cytosol)
   Genes: NC_019748_1_4419370_4418018
   KEGG R03815; MetaNetX MNXR100069

6. 2-Oxoglutarate dehydrogenase complex, EC 1.8.1.4, 1.6.4.3
   NAD + 2-Oxoglutarate + CoA => CO2 + NADH + Succinyl-CoA  (cytosol)
   Genes: NC_019748_1_4419370_4418018
   KEGG R08549; MetaNetX MNXR95655

7. enzyme N6-(dihydrolipoyl)lysine:NAD+ oxidoreductase, EC 1.8.1.4, 1.6.4.3
   NAD + Dihydrolipoamide-E <=> H+ + NADH + Enzyme N6-(lipoyl)lysine  (cytosol)
   Genes: NC_019748_1_4419370_4418018

Genes: NC_019748_1_4419370_4418018, NC_019748_1_4458776_4461592, NC_019748_1_1879413_1880489